# Cardiolipin Biosynthesis CL(i-12:0/i-14:0/i-18:0/i-15:0) (SMP0051934, PW052842)

Organism: Homo sapiens
Category: Disease

## Summary
Cardiolipin (CL) is an important component of the inner mitochondrial membrane where it constitutes about 20% of the total lipid composition. It is essential for the optimal function of numerous enzymes that are involved in mitochondrial energy metabolism. (Wikipedia) Cardiolipin biosynthesis occurs mainly in the mitochondria, but there also exists an alternative synthesis route for CDP-diacylglycerol that takes place in the endoplasmic reticulum. This second route may supplement this pathway. All membrane-localized enzymes are coloured dark green in the image. First, dihydroxyacetone phosphate (or glycerone phosphate) from glycolysis is used by the cytosolic enzyme glycerol-3-phosphate dehydrogenase [NAD(+)] to synthesize sn-glycerol 3-phosphate. Second, the mitochondrial outer membrane enzyme glycerol-3-phosphate acyltransferase esterifies an acyl-group to the sn-1 position of sn-glycerol 3-phosphate to form 1-acyl-sn-glycerol 3-phosphate (lysophosphatidic acid or LPA). Third, the enzyme 1-acyl-sn-glycerol-3-phosphate acyltransferase converts LPA into phosphatidic acid (PA or 1,2-diacyl-sn-glycerol 3-phosphate) by esterifying an acyl-group to the sn-2 position of the glycerol backbone. PA is then transferred to the inner mitochondrial membrane to continue cardiolipin synthesis. Fourth, magnesium-dependent phosphatidate cytidylyltransferase catalyzes the conversion of PA into CDP-diacylglycerol. Fifth, CDP-diacylglycerol--glycerol-3-phosphate 3-phosphatidyltransferase synthesizes phosphatidylglycerophosphate (PGP). Sixth, phosphatidylglycerophosphatase and protein-tyrosine phosphatase dephosphorylates PGP to form phosphatidylglycerol (PG). Last, cardiolipin synthase catalyzes the synthesis of cardiolipin by transferring a phosphatidyl group from a second CDP-diacylglycerol to PG. It requires a divalent metal cation cofactor. Newly synthesized cardiolipins undergo remodeling, a process carried out by the enzyme tafazzin. A mutated tafazzin gene disrupts this post-synthetic remodeling and causes Barth syndrome (BTHS), an X-linked human disease (PMID: 16973164). BTHS patients seem to lack acyl specificity and consequently, many potential cardiolipin species can exist (PMID: 16226238).

## Reactions
1. NADH + Dihydroxyacetone phosphate + Hydrogen Ion => NAD + Glycerol 3-phosphate; catalyst: Glycerol-3-phosphate dehydrogenase [NAD(+)], cytoplasmic (GPD1)
2. Isododecanoyl-CoA + Glycerol 3-phosphate => Coenzyme A + LPA(i-12:0/0:0); catalyst: Glycerol-3-phosphate acyltransferase 1, mitochondrial (GPAM)
3. LPA(i-12:0/0:0) + Isotetradecanoyl-CoA => Coenzyme A + PA(i-12:0/i-14:0); catalyst: 1-acyl-sn-glycerol-3-phosphate acyltransferase epsilon (AGPAT5)
4. PA(i-12:0/i-14:0) + Cytidine triphosphate => Pyrophosphate + CDP-DG(i-12:0/i-14:0); catalyst: Phosphatidate cytidylyltransferase 2 (CDS2); EC 2.7.7.41
5. Glycerol 3-phosphate + CDP-DG(i-12:0/i-14:0) => Cytidine monophosphate + PGP(i-12:0/i-14:0); catalyst: CDP-diacylglycerol--glycerol-3-phosphate 3-phosphatidyltransferase, mitochondrial (PGS1); EC 2.7.8.5
6. PGP(i-12:0/i-14:0) + Water => PG(i-12:0/i-14:0) + Phosphate; catalyst: Phosphatidylglycerophosphatase and protein-tyrosine phosphatase 1 (PTPMT1)
7. PG(i-12:0/i-14:0) + CDP-DG(i-18:0/i-15:0) => Cytidine monophosphate + CL(i-12:0/i-14:0/i-18:0/i-15:0); catalyst: Cardiolipin synthase (CRLS1)

## Linked pathways
Glycolysis via Dihydroxyacetone phosphate

## Proteins
Phosphatidate cytidylyltransferase 2 (CDS2, O95674); Cardiolipin synthase (CRLS1, Q9UJA2); CDP-diacylglycerol--glycerol-3-phosphate 3-phosphatidyltransferase, mitochondrial (PGS1, Q32NB8); Glycerol-3-phosphate acyltransferase 1, mitochondrial (GPAM, Q9HCL2); Glycerol-3-phosphate dehydrogenase [NAD(+)], cytoplasmic (GPD1, P21695); Phosphatidylglycerophosphatase and protein-tyrosine phosphatase 1 (PTPMT1, Q8WUK0); 1-acyl-sn-glycerol-3-phosphate acyltransferase epsilon (AGPAT5, Q9NUQ2)

## Metabolites
CDP-DG(i-12:0/i-14:0); CDP-DG(i-18:0/i-15:0); CL(i-12:0/i-14:0/i-18:0/i-15:0); Coenzyme A; Cytidine monophosphate; Cytidine triphosphate; Dihydroxyacetone phosphate; Glycerol 3-phosphate; Hydrogen Ion; Isododecanoyl-CoA; Isotetradecanoyl-CoA; LPA(i-12:0/0:0); NAD; NADH; PA(i-12:0/i-14:0); PG(i-12:0/i-14:0); PGP(i-12:0/i-14:0); Phosphate; Pyrophosphate; Water

## References
PMID 16678169, PMID 21173190, PMID 22409430, PMID 18238778, PMID 16460752, PMID 24549054, PMID 7772607, PMID 14702039, PMID 17974005